Inorganic Ion Transport and Metabolism in Achromobacter xylosoxidans
Subsystem of Achromobacter xylosoxidans GCA_001299295.1 (cristalzucsd/Achromobacter_xylosoxidans), a genome-scale metabolic model of Achromobacter xylosoxidans. It holds 78 reactions and 52 genes.
The model file names no subsystems; reactions are grouped by the subsystem or pathway that their identifiers have in BiGG, VMH, KEGG or MetaCyc, so a group may be only a fragment of its pathway.

- 2 O2 + Hydrogen sulfide -> 2 H+ + Sulfate in the cytoplasm. Hydrogen sulfide oxidation, no gene assigned.
- O2 [periplasm] <-> O2 [cytoplasm]. O2 transport via diffusion (periplasm), spontaneous (no gene).
- H+ [periplasm] + Enterochelin [periplasm] -> H+ [cytoplasm] + Enterochelin [extracellular]. Enterochelin transport (secretion periplasm), encoded by G_CUJ78540__46__1 [CUJ78540.1].
- Iron (Fe3+) + Enterochelin -> Fe-enterobactin in the extracellular. Enterobactin Fe(III) binding (spontaneous), spontaneous (no gene).
- Hydrogen cyanide + Thiosulfate -> Thiocyanate + H+ + Sulfite in the periplasm. Cyanide sulfurtransferase (periplasmic) (EC 2.8.1.1), encoded by G_CUI77337__46__1 [CUI77337.1] or G_CUI32550__46__1 [CUI32550.1].
- Nitric oxide [periplasm] <-> Nitric oxide [cytoplasm]. NO transport (diffusion), spontaneous (no gene).
- Nitrous oxide [periplasm] <-> Nitrous oxide [cytoplasm]. Nitrious oxide transport (diffusion), spontaneous (no gene).
- Ferrichrome minus Fe(III) + Iron (Fe3+) -> Ferrichrome in the extracellular. Ferrichrome Fe(III)-loading reaction (spontaneous), spontaneous (no gene).
- Aerobactin minus Fe3 + Iron (Fe3+) -> Aerobactin in the extracellular. Aerobactin Fe-loading reaction (spontaneous), spontaneous (no gene).
- Iron (Fe3+) + Ferroxamine minus Fe(3) -> Generic ferrioxamine-Fe-III in the extracellular. Ferroxamine Fe3-loading reaction (spontaneous), spontaneous (no gene).
- Iron (Fe3+) + Fe(III)hydoxamate, unloaded -> Fe(III)hydroxamate in the extracellular. Fe(III) hydroxamate Fe-loading reaction (spontaneaous), spontaneous (no gene).
- Coprogen unloaded (no Fe(III)) + Iron (Fe3+) -> Coprogen in the extracellular. Coprogen Fe-loading reaction (spontaneaous), spontaneous (no gene).
- 2 H+ [periplasm] + Sodium [cytoplasm] -> 2 H+ [cytoplasm] + Sodium [periplasm]. Sodium proton antiporter (H:NA is 2) (periplasm), encoded by G_CUJ58057__46__1 [CUJ58057.1].
- Ammonium [periplasm] <-> Ammonium [cytoplasm]. Ammonia reversible transport (periplasm), encoded by G_CUJ72553__46__1 [CUJ72553.1].
- Nitrate [periplasm] + Nitrite [cytoplasm] -> Nitrite [periplasm] + Nitrate [cytoplasm]. Nitrate transport in via nitrite antiport (periplasm), encoded by G_CUI30798__46__1 [CUI30798.1] or G_CUI30821__46__1 [CUI30821.1].
- ATP [cytoplasm] + Tungstate [periplasm] + H2O [cytoplasm] -> H+ [cytoplasm] + ADP [cytoplasm] + Phosphate [cytoplasm] + Tungstate [cytoplasm]. Tungstate transport via ABC system (periplasm) (EC 3.6.3.55), encoded by G_CUJ78293__46__1 [CUJ78293.1] and G_CUJ78297__46__1 [CUJ78297.1] and G_CUJ78301__46__1 [CUJ78301.1].
- ATP [cytoplasm] + Molybdate [periplasm] + H2O [cytoplasm] -> H+ [cytoplasm] + ADP [cytoplasm] + Phosphate [cytoplasm] + Molybdate [cytoplasm]. Molybdate transport via ABC system (periplasm) (EC 3.6.3.29), encoded by G_CUJ78293__46__1 [CUJ78293.1] and G_CUJ78297__46__1 [CUJ78297.1] and G_CUJ78301__46__1 [CUJ78301.1].
- ATP [cytoplasm] + Magnesium [periplasm] + H2O [cytoplasm] -> H+ [cytoplasm] + Magnesium [cytoplasm] + ADP [cytoplasm] + Phosphate [cytoplasm]. Magnesium (Mg+2) ABC transporter (ubtake, periplasm) (EC 3.6.3.2), encoded by G_CUI58945__46__1 [CUI58945.1].
- 2 H+ [cytoplasm] + Magnesium [periplasm] <-> 2 H+ [periplasm] + Magnesium [cytoplasm]. Magnesium (Mg+2) transport in/out via proton antiport (periplasm), no gene assigned.
- Sulfur dioxide [periplasm] <-> Sulfur dioxide [cytoplasm]. SO2 transport via diffusion (periplasm), spontaneous (no gene).
- H+ [periplasm] + Sulfate [periplasm] -> H+ [cytoplasm] + Sulfate [cytoplasm]. Sulfate transport in via proton symport (periplasm to cytoplasm), no gene assigned.
- Sodium [periplasm] + Calcium [cytoplasm] <-> Calcium [periplasm] + Sodium [cytoplasm]. Calcium / sodium antiporter (1:1), no gene assigned.
- Magnesium [periplasm] -> Magnesium [cytoplasm]. Magnesium (+2) transport in via diffusion, encoded by G_CUJ77573__46__1 [CUJ77573.1].
- H+ [cytoplasm] + 2 Chloride [periplasm] -> H+ [periplasm] + 2 Chloride [cytoplasm]. Chloride transport out via proton antiport (2:1) (periplasm), encoded by G_CUJ53607__46__1 [CUJ53607.1].
- 2 Citrate + Iron (Fe3+) -> Fe(III)dicitrate in the extracellular. Dicitrate Fe(III) binding (spontaneous), spontaneous (no gene).
- ATP [cytoplasm] + Selenate [periplasm] + H2O [cytoplasm] -> H+ [cytoplasm] + ADP [cytoplasm] + Phosphate [cytoplasm] + Selenate [cytoplasm]. Selenatenate transport via ABC system (periplasm), encoded by G_CUI35468__46__1 [CUI35468.1] or G_CUI35494__46__1 [CUI35494.1].
- H+ [periplasm] + Phosphate [periplasm] -> H+ [cytoplasm] + Phosphate [cytoplasm]. Phosphate reversible transport via symport (periplasm), encoded by G_CUI99308__46__1 [CUI99308.1].
- Chloride [periplasm] -> Chloride [cytoplasm]. Chloride ion transport in via diffusion (periplasm), encoded by G_CUJ53607__46__1 [CUJ53607.1].
- Phosphate [cytoplasm] -> Phosphate [periplasm]. Phosphate export via facillated diffusion (periplasm), encoded by G_CUI77264__46__1 [CUI77264.1].
- ATP [cytoplasm] + H2O [cytoplasm] + Thiosulfate [periplasm] -> H+ [cytoplasm] + ADP [cytoplasm] + Phosphate [cytoplasm] + Thiosulfate [cytoplasm]. Thiosulfate transport via ABC system (periplasm) (EC 3.6.3.25), encoded by G_CUI76052__46__1 [CUI76052.1].
- ATP [cytoplasm] + H2O [cytoplasm] + Sulfate [periplasm] -> H+ [cytoplasm] + ADP [cytoplasm] + Phosphate [cytoplasm] + Sulfate [cytoplasm]. Sulfate transport via ABC system (periplasm) (EC 3.6.3.25), encoded by G_CUI76052__46__1 [CUI76052.1].
- Acetyl-CoA + Aminomethylphosphonate -> 2-N-acetamidomethylphosphonate + CoA in the cytoplasm. Aminoalkylphosphonate N-acetyltransferase, encoded by G_CUI47036__46__1 [CUI47036.1].
- ATP [cytoplasm] + H2O [cytoplasm] + Fe(III)hydroxamate [periplasm] -> H+ [cytoplasm] + ADP [cytoplasm] + Phosphate [cytoplasm] + Fe(III)hydroxamate [cytoplasm]. Ferric-dicitrate transport via ABC system (periplasm), encoded by G_CUI95890__46__1 [CUI95890.1] and G_CUI33191__46__1 [CUI33191.1].
- ATP [cytoplasm] + H2O [cytoplasm] + Fe(III)dicitrate [periplasm] -> H+ [cytoplasm] + ADP [cytoplasm] + Phosphate [cytoplasm] + Iron (Fe3+) [cytoplasm] + 2 Citrate [cytoplasm]. Iron transport from ferric-dicitrate via ABC system (periplasm), encoded by G_CUI33191__46__1 [CUI33191.1] and G_CUI95890__46__1 [CUI95890.1].
- ATP [cytoplasm] + H2O [cytoplasm] + Cu+ [cytoplasm] -> H+ [cytoplasm] + ADP [cytoplasm] + Phosphate [cytoplasm] + Cu+ [periplasm]. Copper (Cu +1) ABC transporter (periplasm) (EC 3.6.3.54), encoded by G_CUI44313__46__1 [CUI44313.1].
- Mercury charged 2 [cytoplasm] + ATP [cytoplasm] + H2O [cytoplasm] -> H+ [cytoplasm] + ADP [cytoplasm] + Phosphate [cytoplasm] + Mercury charged 2 [periplasm]. Mercury (Hg+2) ABC transporter (periplasm), encoded by G_CUI44313__46__1 [CUI44313.1].
- H+ [periplasm] + Calcium [cytoplasm] -> Calcium [periplasm] + H+ [cytoplasm]. Calcium (Ca+2) transport out via proton antiport (periplasm), encoded by G_CUJ61272__46__1 [CUJ61272.1].
- H+ [periplasm] + Sodium [cytoplasm] -> H+ [cytoplasm] + Sodium [periplasm]. Sodium transport out via proton antiport (cytoplasm to periplasm), encoded by G_CUJ61272__46__1 [CUJ61272.1].
- H+ [extracellular] + Silver [cytoplasm] -> Silver [extracellular] + H+ [cytoplasm]. Silver transport out via proton antiport, encoded by G_CUJ57189__46__1 [CUJ57189.1] and G_CUJ35915__46__1 [CUJ35915.1] and G_CUI66982__46__1 [CUI66982.1].
- ATP [cytoplasm] + Ferrichrome [periplasm] + H2O [cytoplasm] -> H+ [cytoplasm] + ADP [cytoplasm] + Phosphate [cytoplasm] + Ferrichrome [cytoplasm]. Ferrichrome transport via ABC system (periplasm) (EC 3.6.3.34), encoded by G_CUI95890__46__1 [CUI95890.1] and G_CUI33191__46__1 [CUI33191.1] and G_CUI33212__46__1 [CUI33212.1].
- ATP [cytoplasm] + H2O [cytoplasm] + Fe-enterobactin [periplasm] -> H+ [cytoplasm] + ADP [cytoplasm] + Phosphate [cytoplasm] + Fe-enterobactin [cytoplasm]. Fe-enterobactin transport via ABC system (periplasm) (EC 3.6.3.34), encoded by (G_CUI95890__46__1 [CUI95890.1] and G_CUI33191__46__1 [CUI33191.1] and G_CUI33212__46__1 [CUI33212.1]) or G_CUI33241__46__1 [CUI33241.1].
- NADPH + 2 Fe-enterobactin -> H+ + 2 Fe2+ + NADP+ + 2 Enterochelin in the cytoplasm. Fe-enterobactin reduction via nadph, encoded by G_CUJ76543__46__1 [CUJ76543.1].
- H+ [periplasm] + Fe2+ [cytoplasm] -> Fe2+ [periplasm] + H+ [cytoplasm]. Iron (Fe+2) transport out via proton antiport (periplasm), encoded by G_CUI28188__46__1 [CUI28188.1].
- 4 Fe2+ + 4 H+ + O2 -> 2 H2O + 4 Iron (Fe3+) in the periplasm. Ferroxidase (EC 1.16.3.1), encoded by G_CUJ39093__46__1 [CUJ39093.1].
- ATP [cytoplasm] + H2O [cytoplasm] + Iron (Fe3+) [periplasm] -> H+ [cytoplasm] + ADP [cytoplasm] + Phosphate [cytoplasm] + Iron (Fe3+) [cytoplasm]. Iron (III) transport via ABC system (periplasm to cytoplasm) (EC 3.6.3.30), no gene assigned.
- Fe2+ [periplasm] + H+ [periplasm] -> H+ [cytoplasm] + Fe2+ [cytoplasm]. Iron (II) transport in via proton symport (periplasm), encoded by G_CUJ23331__46__1 [CUJ23331.1].
- Fe2+ [periplasm] -> Fe2+ [cytoplasm]. Iron (+2) transport in via permease (no H+), encoded by G_CUI86946__46__1 [CUI86946.1].
- H+ [periplasm] + Mercury charged 2 [cytoplasm] -> H+ [cytoplasm] + Mercury charged 2 [periplasm]. Mercury (Hg+2) transport out via proton antiport (periplasm), encoded by G_CUI28188__46__1 [CUI28188.1].
- O2 + Isethionic acid + Reduced FMN -> H+ + Sulfite + H2O + FMN + Glycolaldehyde in the cytoplasm. FMNH2-dependent monooxygenase (EC 1.14.14.5), encoded by G_CUJ66058__46__1 [CUJ66058.1].
- O2 + Reduced FMN + Ethanesulfonate -> H+ + Sulfite + H2O + FMN + Acetaldehyde in the cytoplasm. FMNH2-dependent monooxygenase (ethanesulfonate), encoded by G_CUJ66058__46__1 [CUJ66058.1].
- O2 + Butanesulfonate + Reduced FMN -> Butanal + H+ + Sulfite + H2O + FMN in the cytoplasm. FMNH2-dependent monooxygenase (butanesulfonate) (EC 1.14.14.5), encoded by G_CUJ66058__46__1 [CUJ66058.1].
- O2 + Sulfoacetate + Reduced FMN -> H+ + Sulfite + Glyoxylate + H2O + FMN in the cytoplasm. FMNH2-dependent monooxygenase (sulfoacetate), encoded by G_CUJ66058__46__1 [CUJ66058.1].
- O2 + Reduced FMN + Methanesulfonate -> H+ + Formaldehyde + Sulfite + H2O + FMN in the cytoplasm. FMNH2-dependent monooxygenase (methanesulfonate) (EC 1.14.14.34, 1.14.14.5), encoded by G_CUJ66058__46__1 [CUJ66058.1].
- 2 Fe(III)dicitrate + NADPH -> H+ + 2 Fe2+ + NADP+ + 4 Citrate in the cytoplasm. Ferric-dicitrate reductase via nadph, encoded by G_CUJ76543__46__1 [CUJ76543.1].
- ATP [cytoplasm] + H2O [cytoplasm] + Phosphate [periplasm] -> H+ [cytoplasm] + ADP [cytoplasm] + 2 Phosphate [cytoplasm]. Phosphate transport via ABC system (uptake, periplasm) (EC 3.6.3.27), encoded by G_CUJ02431__46__1 [CUJ02431.1] and G_CUJ02377__46__1 [CUJ02377.1] and G_CUJ02405__46__1 [CUJ02405.1] and G_CUJ02464__46__1 [CUJ02464.1].
- ATP [cytoplasm] + H2O [cytoplasm] + 2-3-dihydroxybenzoylserine trimer-Fe-III [periplasm] -> H+ [cytoplasm] + ADP [cytoplasm] + Phosphate [cytoplasm] + 2-3-dihydroxybenzoylserine trimer-Fe-III [cytoplasm]. 23dhbsz3 Fe III transport via ABC system periplasm, encoded by G_CUI95890__46__1 [CUI95890.1] and G_CUI33191__46__1 [CUI33191.1] and G_CUI33212__46__1 [CUI33212.1] and G_CUI33241__46__1 [CUI33241.1].
- NADPH + 2 2-3-dihydroxybenzoylserine trimer-Fe-III -> 3 H+ + 2 Fe2+ + NADP+ + 2 2-3-dihydroxybenzoylserine trimer in the cytoplasm. Fe(III)-(2,3-dihydroxybenzoylserine)3 reductase via NADPH, encoded by G_CUJ76543__46__1 [CUJ76543.1].
- H+ [periplasm] + Potassium [periplasm] -> H+ [cytoplasm] + Potassium [cytoplasm]. Potassium transport in via proton symport (periplasm), encoded by G_CUJ44938__46__1 [CUJ44938.1] or G_CUJ44922__46__1 [CUJ44922.1].
- H+ [periplasm] + Potassium [cytoplasm] -> H+ [cytoplasm] + Potassium [periplasm]. Potassium transport out via proton antiport (periplasm), encoded by G_CUJ61272__46__1 [CUJ61272.1] or G_CUI63283__46__1 [CUI63283.1].
- ATP [cytoplasm] + H2O [cytoplasm] + Potassium [periplasm] -> H+ [cytoplasm] + ADP [cytoplasm] + Phosphate [cytoplasm] + Potassium [cytoplasm]. Potassium ABC transporter (periplasm) (EC 3.6.3.10, 3.6.3.12), encoded by G_CUI61444__46__1 [CUI61444.1] and G_CUI61469__46__1 [CUI61469.1] and (G_CUI61498__46__1 [CUI61498.1] or G_CUI61498__46__1 [CUI61498.1]).
- ATP [cytoplasm] + Nickel [periplasm] + H2O [cytoplasm] -> H+ [cytoplasm] + Nickel [cytoplasm] + ADP [cytoplasm] + Phosphate [cytoplasm]. Nickel transport via ABC system (uptake, periplasm) (EC 3.6.3.24), encoded by G_CUI58945__46__1 [CUI58945.1].
- Nickel [cytoplasm] + H+ [periplasm] -> H+ [cytoplasm] + Nickel [periplasm]. Nickle (Ni+2) transport out via proton antiport (periplasm), encoded by G_CUI28188__46__1 [CUI28188.1] or G_CUI75225__46__1 [CUI75225.1].
- Nickel [periplasm] -> Nickel [cytoplasm]. Nickel (+2) transport in via permease (no H+), encoded by G_CUJ70394__46__1 [CUJ70394.1].
- Nickel [cytoplasm] + ATP [cytoplasm] + H2O [cytoplasm] -> H+ [cytoplasm] + ADP [cytoplasm] + Phosphate [cytoplasm] + Nickel [periplasm]. Nickle (Ni+2) ABC transporter (periplasm) (EC 3.6.3.24), encoded by G_CUI44313__46__1 [CUI44313.1].
- ATP [cytoplasm] + Copper [cytoplasm] + H2O [cytoplasm] -> Copper [periplasm] + H+ [cytoplasm] + ADP [cytoplasm] + Phosphate [cytoplasm]. Copper (Cu+2) ABC transporter (periplasm) (EC 3.6.3.4), encoded by G_CUI44313__46__1 [CUI44313.1] or G_CUJ64275__46__1 [CUJ64275.1] or G_CUJ69426__46__1 [CUJ69426.1] or G_CUJ78403__46__1 [CUJ78403.1].
- Copper [periplasm] -> Copper [cytoplasm]. Copper transport in via permease (no H+), encoded by G_CUI86946__46__1 [CUI86946.1].
- Cadmium [cytoplasm] + ATP [cytoplasm] + H2O [cytoplasm] -> H+ [cytoplasm] + Cadmium [periplasm] + ADP [cytoplasm] + Phosphate [cytoplasm]. Cadmium (Cd+2) ABC transporter (periplasm) (EC 3.6.3.46, 3.6.3.3), encoded by G_CUJ64275__46__1 [CUJ64275.1] or G_CUI44313__46__1 [CUI44313.1].
- Cadmium [periplasm] -> Cadmium [cytoplasm]. Cadmium (+2) transport in via permease (no H+), encoded by G_CUI86946__46__1 [CUI86946.1].
- Cadmium [cytoplasm] + H+ [periplasm] -> H+ [cytoplasm] + Cadmium [periplasm]. Cadmium (Cd+2) transport out via proton antiport (periplasm), encoded by G_CUI75225__46__1 [CUI75225.1].
- Zinc [periplasm] -> Zinc [cytoplasm]. Zinc transport in via permease (no H+), encoded by G_CUI86946__46__1 [CUI86946.1].
- H+ [periplasm] + Zinc [cytoplasm] -> H+ [cytoplasm] + Zinc [periplasm]. Zinc (Zn+2) transport out via proton antiport (periplasm), encoded by G_CUI75225__46__1 [CUI75225.1].
- Zinc [periplasm] + ATP [cytoplasm] + H2O [cytoplasm] -> H+ [cytoplasm] + ADP [cytoplasm] + Phosphate [cytoplasm] + Zinc [cytoplasm]. Zinc (Zn+2) transport via ABC system (periplasm) (EC 3.6.3.5), encoded by G_CUJ57291__46__1 [CUJ57291.1] and G_CUJ57306__46__1 [CUJ57306.1] and G_CUJ57279__46__1 [CUJ57279.1].
- Zinc [cytoplasm] + ATP [cytoplasm] + H2O [cytoplasm] -> H+ [cytoplasm] + ADP [cytoplasm] + Phosphate [cytoplasm] + Zinc [periplasm]. Zinc (Zn+2) ABC transporter, efflux (periplasm) (EC 3.6.3.5), encoded by G_CUI44313__46__1 [CUI44313.1].
- Co2+ [periplasm] -> Co2+ [cytoplasm]. Cobalt transport in via permease (no H+), encoded by G_CUJ70394__46__1 [CUJ70394.1].
- H+ [periplasm] + Co2+ [cytoplasm] -> H+ [cytoplasm] + Co2+ [periplasm]. Cobalt (Co+2) transport out via proton antiport (periplasm), encoded by G_CUI75225__46__1 [CUI75225.1].
- ATP [cytoplasm] + Co2+ [cytoplasm] + H2O [cytoplasm] -> H+ [cytoplasm] + ADP [cytoplasm] + Phosphate [cytoplasm] + Co2+ [periplasm]. Cobalt (Co+2) ABC transporter (periplasm), encoded by G_CUI44313__46__1 [CUI44313.1].
- Manganese [periplasm] -> Manganese [cytoplasm]. Manganese transport in via permease (no H+), encoded by G_CUI86946__46__1 [CUI86946.1].
- Manganese [cytoplasm] + H+ [periplasm] -> H+ [cytoplasm] + Manganese [periplasm]. Manganese (Mn+2) transport out via proton antiport (periplasm), encoded by G_CUI75225__46__1 [CUI75225.1].